A KEGG organism pathway
Organism: Xanthomonas oryzae pv. oryzicola BLS256 (Prokaryotes > Bacteria > other Gammaproteobacteria > Xanthomonas) (part 2 of 2)
The steps and any description are KEGG's general ones. This genome's genes are matched to them by orthology.

Further reactions
* Precorrin 2 <=> Sirohydrochlorin. Precorrin 2 + NAD+ <=> Sirohydrochlorin + NADH + H+ (R03947, EC 1.3.1.76). Catalysed by uroporphyrin-III C-methyltransferase / precorrin-2 dehydrogenase / sirohydrochlorin ferrochelatase: XOC_3580.
* Isocitrate <=> 2-Oxoglutarate. Isocitrate + NAD+ <=> 2-Oxoglutarate + CO2 + NADH + H+ (R00709, EC 1.1.1.41). Catalysed by isocitrate dehydrogenase (NAD+): XOC_1121.
* 3-Phospho-D-glycerate <=> 3-Phosphonooxypyruvate. 3-Phospho-D-glycerate + NAD+ <=> 3-Phosphonooxypyruvate + NADH + H+ (R01513, EC 1.1.1.95). Catalysed by D-3-phosphoglycerate dehydrogenase / 2-oxoglutarate reductase: XOC_0060, XOC_2232.
* D-Fructose 6-phosphate <=> D-Fructose 1,6-bisphosphate. Diphosphate + D-Fructose 6-phosphate <=> Orthophosphate + D-Fructose 1,6-bisphosphate (R00764, EC 2.7.1.90). Catalysed by ATP-dependent phosphofructokinase / diphosphate-dependent phosphofructokinase: XOC_3700.
* D-Ribose 5-phosphate <=> 5-Phospho-alpha-D-ribose 1-diphosphate. ATP + D-Ribose 5-phosphate <=> AMP + 5-Phospho-alpha-D-ribose 1-diphosphate (R01049, EC 2.7.6.1). Catalysed by ribose-phosphate pyrophosphokinase: prsA (XOC_1005).
* Hydrogen sulfide + O-Acetyl-L-serine <=> Acetate + L-Cysteine. O-Acetyl-L-serine + Hydrogen sulfide <=> L-Cysteine + Acetate (R00897, EC 2.5.1.47). Catalysed by cysteine synthase: cysK (XOC_3581), XOC_3893.
* L-Serine <=> 5,10-Methylenetetrahydromethanopterin. L-Serine + 5,6,7,8-Tetrahydromethanopterin <=> 5,10-Methylenetetrahydromethanopterin + Glycine + H2O (R09099, EC 2.1.2.1). Catalysed by glycine hydroxymethyltransferase: glyA.
* 2-Phospho-D-glycerate <=> 3-Phospho-D-glycerate (R01518, EC 5.4.2.11). Catalysed by 2,3-bisphosphoglycerate-dependent phosphoglycerate mutase: XOC_1554.
* alpha-D-Glucose 6-phosphate <=> beta-D-Fructose 6-phosphate (R02740, EC 5.3.1.9). Catalysed by glucose-6-phosphate isomerase: pgi.
* Homogentisate <=> 4-Maleylacetoacetate. Homogentisate + Oxygen <=> 4-Maleylacetoacetate (R02519, EC 1.13.11.5). Catalysed by homogentisate 1,2-dioxygenase: hmgA (XOC_0504).
* 4-Maleylacetoacetate <=> 4-Fumarylacetoacetate (R03181, EC 5.2.1.2). Catalysed by maleylacetoacetate isomerase: maiA (XOC_3877).
* 3-Fumarylpyruvate <=> Fumarate + Pyruvate. 3-Fumarylpyruvate + H2O <=> Fumarate + Pyruvate (R01085, EC 3.7.1.20). Catalysed by fumarylpyruvate hydrolase: XOC_3551.
* 3,4-Dihydroxybenzoate <=> 3-Carboxy-cis,cis-muconate. 3,4-Dihydroxybenzoate + Oxygen <=> 3-Carboxy-cis,cis-muconate (R01631, EC 1.13.11.3). Catalysed by protocatechuate 3,4-dioxygenase, alpha subunit: pcaG (XOC_4544); protocatechuate 3,4-dioxygenase, beta subunit: pcaH (XOC_4545).
* 4-Hydroxybenzoate <=> 3,4-Dihydroxybenzoate. 4-Hydroxybenzoate + Oxygen + NADPH + H+ <=> 3,4-Dihydroxybenzoate + NADP+ + H2O (R01298, EC 1.14.13.2). Catalysed by p-hydroxybenzoate 3-monooxygenase: pobA (XOC_4557).
* S-(Hydroxymethyl)glutathione <=> S-Formylglutathione. S-(Hydroxymethyl)glutathione + NAD+ <=> S-Formylglutathione + NADH + H+ (R06983, EC 1.1.1.284). Catalysed by S-(hydroxymethyl)glutathione dehydrogenase / alcohol dehydrogenase: XOC_0794.
* S-Formylglutathione <=> Formate. S-Formylglutathione + H2O <=> Formate + Glutathione (R00527, EC 3.1.2.12). Catalysed by S-formylglutathione hydrolase: fghA (XOC_0797).
* 3-Hydroxybenzaldehyde <=> 3-Hydroxybenzoate. 3-Hydroxybenzaldehyde + NAD+ + H2O <=> 3-Hydroxybenzoate + NADH + H+ (R07667, EC 1.2.1.28). Catalysed by benzaldehyde dehydrogenase (NAD): XOC_4559.
* 4-Hydroxybenzaldehyde <=> 4-Hydroxybenzoate. 4-Hydroxybenzaldehyde + NAD+ + H2O <=> 4-Hydroxybenzoate + NADH + H+ (R01293, EC 1.2.1.28). Catalysed by benzaldehyde dehydrogenase (NAD): XOC_4559.
* D-Gluconic acid <=> 6-Phospho-D-gluconate. ATP + D-Gluconic acid <=> ADP + 6-Phospho-D-gluconate (R01737, EC 2.7.1.12). Catalysed by gluconokinase: aroK (XOC_0354).
* D-Gluconic acid <=> 2-Keto-D-gluconic acid. D-Gluconic acid + NADP+ <=> 2-Keto-D-gluconic acid + NADPH + H+ (R01739, EC 1.1.1.215). Catalysed by glyoxylate/hydroxypyruvate/2-ketogluconate reductase: XOC_2960.
* L-Aspartate 4-semialdehyde <=> (2S,4S)-4-Hydroxy-2,3,4,5-tetrahydrodipicolinate. L-Aspartate 4-semialdehyde + Pyruvate <=> (2S,4S)-4-Hydroxy-2,3,4,5-tetrahydrodipicolinate + H2O (R10147, EC 4.3.3.7). Catalysed by 4-hydroxy-tetrahydrodipicolinate synthase: dapA (XOC_2147).
* 3-Hydroxypimeloyl-CoA <=> 3-Oxopimeloyl-CoA. 3-Hydroxypimeloyl-CoA + NAD+ <=> 3-Oxopimeloyl-CoA + NADH + H+ (R05305, EC 1.1.1.35). Catalysed by 3-hydroxyacyl-CoA dehydrogenase / enoyl-CoA hydratase / 3-hydroxybutyryl-CoA epimerase: XOC_3189; 3-hydroxyacyl-CoA dehydrogenase: XOC_2424.
* 3-Oxopimeloyl-CoA <=> Glutaryl-CoA. 3-Oxopimeloyl-CoA + CoA <=> Glutaryl-CoA + Acetyl-CoA (R05586, EC 2.3.1.16). Catalysed by acetyl-CoA acyltransferase: XOC_2423.
* Xanthine <=> Urate. Xanthine + NAD+ + H2O <=> Urate + NADH + H+ (R02103, EC 1.17.1.4). Catalysed by xanthine dehydrogenase YagR molybdenum-binding subunit: XOC_1520; xanthine dehydrogenase YagS FAD-binding subunit: XOC_1519; xanthine dehydrogenase YagT iron-sulfur-binding subunit: XOC_1518.
* (S)-Allantoin <=> Allantoate. (S)-Allantoin + H2O <=> Allantoate (R02425, EC 3.5.2.5). Catalysed by allantoinase: XOC_4628.
* Ammonia <=> L-Glutamine. ATP + L-Glutamate + Ammonia <=> ADP + Orthophosphate + L-Glutamine (R00253, EC 6.3.1.2). Catalysed by glutamine synthetase: glnA (XOC_0293), XOC_1996, glnA (XOC_1999).
* Allantoate <=> (S)-Ureidoglycine. Allantoate + H2O <=> (S)-Ureidoglycine + Ammonia + CO2 (R02423, EC 3.5.3.9). Catalysed by allantoate deiminase: XOC_4630.
* Urate <=> 5-Hydroxyisourate. Urate + NADH + H+ + Oxygen <=> 5-Hydroxyisourate + NAD+ + H2O (R09514, EC 1.14.13.113). Catalysed by FAD-dependent urate hydroxylase: XOC_4624.
* Acrylic acid <=> Propenoyl-CoA. Acetyl-CoA + Acrylic acid <=> Acetate + Propenoyl-CoA (R05509, EC 2.8.3.12). Catalysed by glutaconate CoA-transferase, subunit A: XOC_4548; glutaconate CoA-transferase, subunit B: XOC_4547.
* 3'-Phosphoadenylyl sulfate <=> Adenylyl sulfate. 3'-Phosphoadenylyl sulfate + H2O <=> Adenylyl sulfate + Orthophosphate (R00508, EC 3.1.3.7). Catalysed by 3'(2'), 5'-bisphosphate nucleotidase: cysQ (XOC_3251).
* O-Succinyl-L-homoserine + Hydrogen sulfide <=> L-Homocysteine + Succinate (R01288, EC 2.5.1.48). Catalysed by cystathionine gamma-synthase: metB (XOC_3218).
* Thiosulfate <=> Sulfite. Thiosulfate + Cyanide ion <=> Sulfite + Thiocyanate (R01931, EC 2.8.1.1). Catalysed by thiosulfate/3-mercaptopyruvate sulfurtransferase: XOC_1815.
* Parapyruvate <=> Pyruvate. Parapyruvate <=> 2 Pyruvate (R00008, EC 4.1.3.17). Catalysed by 4-hydroxy-4-methyl-2-oxoglutarate aldolase: ligK (XOC_0386).
* D-Glucose 1-phosphate <=> UDP-glucose. UTP + D-Glucose 1-phosphate <=> Diphosphate + UDP-glucose (R00289, EC 2.7.7.9). Catalysed by UTP--glucose-1-phosphate uridylyltransferase: XOC_2687.
* UDP-glucose <=> UDP-glucuronate. UDP-glucose + H2O + 2 NAD+ <=> UDP-glucuronate + 2 NADH + 2 H+ (R00286, EC 1.1.1.22). Catalysed by UDPglucose 6-dehydrogenase: XOC_1774.
* 4-Carboxy-4-hydroxy-2-oxoadipate <=> Pyruvate + Oxaloacetate. 4-Carboxy-4-hydroxy-2-oxoadipate <=> Oxaloacetate + Pyruvate (R00350, EC 4.1.3.17). Catalysed by 4-hydroxy-4-methyl-2-oxoglutarate aldolase: ligK.
* Ethanol <=> Acetaldehyde. Ethanol + NADP+ <=> Acetaldehyde + NADPH + H+ (R00746, EC 1.1.1.2). Catalysed by alcohol dehydrogenase (NADP+): XOC_0048.
* Ethanol <=> Acetaldehyde. Ethanol + NAD+ <=> Acetaldehyde + NADH + H+ (R00754, EC 1.1.1.1). Catalysed by alcohol dehydrogenase: XOC_1619; S-(hydroxymethyl)glutathione dehydrogenase / alcohol dehydrogenase: XOC_0794.
* D-Fructose 1-phosphate <=> Glycerone phosphate. D-Fructose 1-phosphate <=> Glycerone phosphate + D-Glyceraldehyde (R02568, EC 4.1.2.13). Catalysed by fructose-bisphosphate aldolase, class I: XOC_3585.
* D-Glucose 1-phosphate <=> alpha-D-Glucose. D-Glucose 1-phosphate + H2O <=> alpha-D-Glucose + Orthophosphate (R00947, EC 3.1.3.10). Catalysed by glucose-1-phosphatase: XOC_3687.
* alpha-D-Glucose <=> beta-D-Glucose (R01602, EC 5.1.3.3). Catalysed by aldose 1-epimerase: XOC_3425.
* D-Glucono-1,5-lactone <=> D-Gluconic acid. D-Glucono-1,5-lactone + H2O <=> D-Gluconic acid (R01519, EC 3.1.1.17). Catalysed by gluconolactonase: XOC_0624, XOC_0939.
* beta-D-Glucose <=> beta-D-Glucose 6-phosphate. ATP + beta-D-Glucose <=> ADP + beta-D-Glucose 6-phosphate (R01600, EC 2.7.1.2). Catalysed by glucokinase: glk (XOC_2608), glk (XOC_3255).
* alpha-D-Glucose <=> alpha-D-Glucose 6-phosphate. ATP + alpha-D-Glucose <=> ADP + alpha-D-Glucose 6-phosphate (R01786, EC 2.7.1.2). Catalysed by glucokinase: glk.
* D-Glucose 1-phosphate <=> alpha-D-Glucose 6-phosphate (R00959, EC 5.4.2.2). Catalysed by phosphomannomutase / phosphoglucomutase: xanA (XOC_3841), XOC_4230.
* Butanoyl-CoA <=> Crotonoyl-CoA. Butanoyl-CoA + NAD+ <=> Crotonoyl-CoA + NADH + H+ (R01171, EC 1.3.1.44). Catalysed by enoyl-[acyl-carrier protein] reductase / trans-2-enoyl-CoA reductase (NAD+): XOC_0167.
* Benzoyl phosphate <=> Benzoate. Benzoyl phosphate + H2O <=> Benzoate + Orthophosphate (R01421, EC 3.6.1.7). Catalysed by acylphosphatase: XOC_0992.
* D-Glucuronate <=> D-Fructuronate (R01482, EC 5.3.1.12). Catalysed by glucuronate isomerase: uxaC.
* Pyridoxamine <=> Pyridoxal. Pyridoxamine + H2O + Oxygen <=> Pyridoxal + Ammonia + Hydrogen peroxide (R01710, EC 1.4.3.5). Catalysed by pyridoxamine 5'-phosphate oxidase: pdxH (XOC_1391).
* Pyridoxine <=> Pyridoxal. Pyridoxine + Oxygen <=> Pyridoxal + Hydrogen peroxide (R01711, EC 1.4.3.5). Catalysed by pyridoxamine 5'-phosphate oxidase: pdxH.
* L-Homoserine <=> O-Phospho-L-homoserine. ATP + L-Homoserine <=> ADP + O-Phospho-L-homoserine (R01771, EC 2.7.1.39). Catalysed by homoserine kinase: thrB (XOC_2198).
* O-Phospho-L-homoserine <=> L-Threonine. O-Phospho-L-homoserine + H2O <=> L-Threonine + Orthophosphate (R01466, EC 4.2.3.1). Catalysed by threonine synthase: thrC (XOC_2208).
* L-Threonine <=> Glycine. L-Threonine <=> Glycine + Acetaldehyde (R00751, EC 4.1.2.48). Catalysed by threonine aldolase: XOC_4210.
* L-Homoserine <=> L-Aspartate 4-semialdehyde. L-Homoserine + NAD+ <=> L-Aspartate 4-semialdehyde + NADH + H+ (R01773, EC 1.1.1.3). Catalysed by homoserine dehydrogenase: XOC_3216; bifunctional aspartokinase / homoserine dehydrogenase 1: XOC_2197.
* L-Homoserine <=> L-Aspartate 4-semialdehyde. L-Homoserine + NADP+ <=> L-Aspartate 4-semialdehyde + NADPH + H+ (R01775, EC 1.1.1.3). Catalysed by homoserine dehydrogenase: XOC_3216; bifunctional aspartokinase / homoserine dehydrogenase 1: XOC_2197.
* L-Homoserine <=> O-Succinyl-L-homoserine. Succinyl-CoA + L-Homoserine <=> CoA + O-Succinyl-L-homoserine (R01777, EC 2.3.1.46). Catalysed by homoserine O-acetyltransferase/O-succinyltransferase: metX (XOC_2728), XOC_3219.
* Pectate <=> Digalacturonate. Pectate + H2O <=> Digalacturonate + Pectate (R02360, EC 3.2.1.15). Catalysed by polygalacturonase: XOC_2128.
* Pectate <=> 4-(4-Deoxy-alpha-D-gluc-4-enuronosyl)-D-galacturonate. Pectate <=> 4-(4-Deoxy-alpha-D-gluc-4-enuronosyl)-D-galacturonate + Pectate (R02361, EC 4.2.2.2). Catalysed by pectate lyase: pel (XOC_3823).
* D-Mannonate <=> D-Fructuronate. D-Mannonate + NAD+ <=> D-Fructuronate + NADH + H+ (R02454, EC 1.1.1.57). Catalysed by fructuronate reductase: uxuB (XOC_4465).
* epsilon-Caprolactone <=> 6-Hydroxyhexanoic acid. epsilon-Caprolactone + H2O <=> 6-Hydroxyhexanoic acid (R03751, EC 3.1.1.17). Catalysed by gluconolactonase: XOC_0624, XOC_0939.
* N-Succinyl-LL-2,6-diaminoheptanedioate <=> LL-2,6-Diaminoheptanedioate. N-Succinyl-LL-2,6-diaminoheptanedioate + H2O <=> Succinate + LL-2,6-Diaminoheptanedioate (R02734, EC 3.5.1.18). Catalysed by succinyl-diaminopimelate desuccinylase: dapE (XOC_3055).
* LL-2,6-Diaminoheptanedioate <=> meso-2,6-Diaminoheptanedioate (R02735, EC 5.1.1.7). Catalysed by diaminopimelate epimerase: dapF (XOC_0694).
* meso-2,6-Diaminoheptanedioate <=> L-Lysine. meso-2,6-Diaminoheptanedioate <=> L-Lysine + CO2 (R00451, EC 4.1.1.20). Catalysed by diaminopimelate decarboxylase: XOC_3391; bifunctional diaminopimelate decarboxylase / aspartate kinase: XOC_1504.
* Vanillate <=> 3,4-Dihydroxybenzoate. Vanillate + Oxygen + NADH + H+ <=> 3,4-Dihydroxybenzoate + NAD+ + H2O + Formaldehyde (R05274, EC 1.14.13.82). Catalysed by vanillate monooxygenase: XOC_4549; vanillate monooxygenase ferredoxin subunit: XOC_4550.
* D-Fructose <=> D-Fructose 1-phosphate. Protein N(pi)-phospho-L-histidine + D-Fructose <=> Protein histidine + D-Fructose 1-phosphate (R03232, EC 2.7.1.202). Catalysed by fructose PTS system EIIBC or EIIC component: XOC_1973.
* 2-Carboxy-2,5-dihydro-5-oxofuran-2-acetate <=> 3-Carboxy-cis,cis-muconate (R03307, EC 5.5.1.2). Catalysed by 3-carboxy-cis,cis-muconate cycloisomerase: pcaB (XOC_4543).
* 2-Carboxy-2,5-dihydro-5-oxofuran-2-acetate <=> 2-Oxo-2,3-dihydrofuran-5-acetate. 2-Carboxy-2,5-dihydro-5-oxofuran-2-acetate <=> 2-Oxo-2,3-dihydrofuran-5-acetate + CO2 (R03470, EC 4.1.1.44). Catalysed by 4-carboxymuconolactone decarboxylase: pcaC (XOC_4541).
* 3-Hydroxy-3-(4-methylpent-3-en-1-yl)glutaryl-CoA <=> 7-Methyl-3-oxo-6-octenoyl-CoA. 3-Hydroxy-3-(4-methylpent-3-en-1-yl)glutaryl-CoA <=> 7-Methyl-3-oxo-6-octenoyl-CoA + Acetate (R08090, EC 4.1.3.4). Catalysed by hydroxymethylglutaryl-CoA lyase: XOC_2239.
* 7-Methyl-3-oxo-6-octenoyl-CoA <=> 5-Methylhex-4-enoyl-CoA + Acetyl-CoA. 7-Methyl-3-oxo-6-octenoyl-CoA + CoA <=> 5-Methylhex-4-enoyl-CoA + Acetyl-CoA (R08091, EC 2.3.1.16). Catalysed by acetyl-CoA acyltransferase: XOC_2423.
* (2E)-5-Methylhexa-2,4-dienoyl-CoA <=> 3-Hydroxy-5-methylhex-4-enoyl-CoA. (2E)-5-Methylhexa-2,4-dienoyl-CoA + H2O <=> 3-Hydroxy-5-methylhex-4-enoyl-CoA (R08093, EC 4.2.1.17). Catalysed by 3-hydroxyacyl-CoA dehydrogenase / enoyl-CoA hydratase / 3-hydroxybutyryl-CoA epimerase: XOC_3189.
* 3-Hydroxy-5-methylhex-4-enoyl-CoA <=> 5-Methyl-3-oxo-4-hexenoyl-CoA. 3-Hydroxy-5-methylhex-4-enoyl-CoA + NAD+ <=> 5-Methyl-3-oxo-4-hexenoyl-CoA + NADH + H+ (R08094, EC 1.1.1.35). Catalysed by 3-hydroxyacyl-CoA dehydrogenase / enoyl-CoA hydratase / 3-hydroxybutyryl-CoA epimerase: XOC_3189.
* 5-Methyl-3-oxo-4-hexenoyl-CoA <=> 3-Methylcrotonyl-CoA. 5-Methyl-3-oxo-4-hexenoyl-CoA + CoA <=> 3-Methylcrotonyl-CoA + Acetyl-CoA (R08095, EC 2.3.1.16). Catalysed by acetyl-CoA acyltransferase: XOC_2423.
* O-Phospho-L-serine <=> 3-Phosphonooxypyruvate. O-Phospho-L-serine + 2-Oxoglutarate <=> 3-Phosphonooxypyruvate + L-Glutamate (R04173, EC 2.6.1.52). Catalysed by phosphoserine aminotransferase: serC (XOC_2878).
* 2,3,4,5-Tetrahydrodipicolinate <=> (2S,4S)-4-Hydroxy-2,3,4,5-tetrahydrodipicolinate. 2,3,4,5-Tetrahydrodipicolinate + NAD+ + H2O <=> (2S,4S)-4-Hydroxy-2,3,4,5-tetrahydrodipicolinate + NADH + H+ (R04198, EC 1.17.1.8). Catalysed by 4-hydroxy-tetrahydrodipicolinate reductase: dapB (XOC_2249).
* 2,3,4,5-Tetrahydrodipicolinate <=> (2S,4S)-4-Hydroxy-2,3,4,5-tetrahydrodipicolinate. 2,3,4,5-Tetrahydrodipicolinate + NADP+ + H2O <=> (2S,4S)-4-Hydroxy-2,3,4,5-tetrahydrodipicolinate + NADPH + H+ (R04199, EC 1.17.1.8). Catalysed by 4-hydroxy-tetrahydrodipicolinate reductase: dapB.
* Protoanemonin <=> cis-Acetylacrylate. Protoanemonin + H2O <=> cis-Acetylacrylate (R05510, EC 3.1.1.45). Catalysed by carboxymethylenebutenolidase: XOC_2978.
* 2,3,4,5-Tetrahydrodipicolinate <=> N-Succinyl-2-L-amino-6-oxoheptanedioate. Succinyl-CoA + 2,3,4,5-Tetrahydrodipicolinate + H2O <=> CoA + N-Succinyl-2-L-amino-6-oxoheptanedioate (R04365, EC 2.3.1.117). Catalysed by 2,3,4,5-tetrahydropyridine-2,6-dicarboxylate N-succinyltransferase: XOC_3059.
* N-Succinyl-LL-2,6-diaminoheptanedioate <=> N-Succinyl-2-L-amino-6-oxoheptanedioate. N-Succinyl-LL-2,6-diaminoheptanedioate + 2-Oxoglutarate <=> N-Succinyl-2-L-amino-6-oxoheptanedioate + L-Glutamate (R04475, EC 2.6.1.17). Catalysed by acetylornithine/N-succinyldiaminopimelate aminotransferase: argD (XOC_3688).
* 4-Carboxy-4-hydroxy-2-oxoadipate <=> (1E,3E)-4-Hydroxybuta-1,3-diene-1,2,4-tricarboxylate. 4-Carboxy-4-hydroxy-2-oxoadipate <=> (1E)-4-Oxobut-1-ene-1,2,4-tricarboxylate + H2O (R04478, EC 4.2.1.83). Catalysed by 4-oxalmesaconate hydratase: XOC_0383.
* (1E,3E)-4-Hydroxybuta-1,3-diene-1,2,4-tricarboxylate <=> (1E)-4-Oxobut-1-ene-1,2,4-tricarboxylate. (1E)-4-Oxobut-1-ene-1,2,4-tricarboxylate <=> (1E,3E)-4-Hydroxybuta-1,3-diene-1,2,4-tricarboxylate (R07839, EC 5.3.2.8). Catalysed by 4-oxalomesaconate tautomerase: XOC_0385.
* cis-4-Carboxymethylenebut-2-en-4-olide <=> 2-Maleylacetate. cis-4-Carboxymethylenebut-2-en-4-olide + H2O <=> 2-Maleylacetate (R03893, EC 3.1.1.45). Catalysed by carboxymethylenebutenolidase: XOC_2978.
* Chloroacetaldehyde <=> Chloroacetic acid. Chloroacetaldehyde + NAD+ + H2O <=> Chloroacetic acid + NADH + H+ (R05286, EC 1.2.1.3). Catalysed by aldehyde dehydrogenase (NAD+): XOC_0933.
* trans-3-Chloro-2-propene-1-ol <=> trans-3-Chloroallyl aldehyde. trans-3-Chloro-2-propene-1-ol + NAD+ <=> trans-3-Chloroallyl aldehyde + NADH + H+ (R05233, EC 1.1.1.1). Catalysed by alcohol dehydrogenase: XOC_1619; S-(hydroxymethyl)glutathione dehydrogenase / alcohol dehydrogenase: XOC_0794.
* trans-3-Chloroallyl aldehyde <=> trans-3-Chloroacrylic acid. trans-3-Chloroallyl aldehyde + H2O <=> trans-3-Chloroacrylic acid + 2 H+ (R05237, EC 1.2.1.3). Catalysed by aldehyde dehydrogenase (NAD+): XOC_0933.
* cis-3-Chloro-2-propene-1-ol <=> cis-3-Chloroallyl aldehyde. cis-3-Chloro-2-propene-1-ol + NAD+ <=> cis-3-Chloroallyl aldehyde + NADH + H+ (R05234, EC 1.1.1.1). Catalysed by alcohol dehydrogenase: XOC_1619; S-(hydroxymethyl)glutathione dehydrogenase / alcohol dehydrogenase: XOC_0794.
* cis-3-Chloroallyl aldehyde <=> cis-3-Chloroacrylic acid. cis-3-Chloroallyl aldehyde + H2O <=> cis-3-Chloroacrylic acid + 2 H+ (R05238, EC 1.2.1.3). Catalysed by aldehyde dehydrogenase (NAD+): XOC_0933.
* Benzoylacetyl-CoA <=> Benzoyl-CoA. Benzoylacetyl-CoA + CoA <=> Benzoyl-CoA + Acetyl-CoA (R05506, EC 2.3.1.16). Catalysed by acetyl-CoA acyltransferase: XOC_2423.
* Phenylpropanoate <=> cis-3-(Carboxy-ethyl)-3,5-cyclo-hexadiene-1,2-diol. Phenylpropanoate + Oxygen + NADH + H+ <=> cis-3-(Carboxy-ethyl)-3,5-cyclo-hexadiene-1,2-diol + NAD+ (R06782, EC 1.14.12.19). Catalysed by 3-phenylpropionate/trans-cinnamate dioxygenase ferredoxin component: XOC_1470.
* cis-2-Chloro-4-carboxymethylenebut-2-en-1,4-olide <=> 2-Chloromaleylacetate. cis-2-Chloro-4-carboxymethylenebut-2-en-1,4-olide + H2O <=> 2-Chloromaleylacetate (R05511, EC 3.1.1.45). Catalysed by carboxymethylenebutenolidase: XOC_2978.
* trans-4-Carboxymethylenebut-2-en-4-olide <=> 2-Maleylacetate. trans-4-Carboxymethylenebut-2-en-4-olide + H2O <=> 2-Maleylacetate (R06838, EC 3.1.1.45). Catalysed by carboxymethylenebutenolidase: XOC_2978.
* D-Mannonate <=> 2-Dehydro-3-deoxy-D-gluconate. D-Mannonate <=> 2-Dehydro-3-deoxy-D-gluconate + H2O (R05606, EC 4.2.1.8). Catalysed by mannonate dehydratase: XOC_4468.
* Ferulate <=> Feruloyl-CoA. Ferulate + CoA + ATP <=> Feruloyl-CoA + Products of ATP breakdown (R05744, EC 6.2.1.34). Catalysed by trans-feruloyl-CoA synthase: XOC_0932.
* 2,5-Dichloro-carboxymethylenebut-2-en-4-olide <=> 2,5-Dichloro-4-oxohex-2-enedioate. 2,5-Dichloro-carboxymethylenebut-2-en-4-olide + H2O <=> 2,5-Dichloro-4-oxohex-2-enedioate (R06835, EC 3.1.1.45). Catalysed by carboxymethylenebutenolidase: XOC_2978.
* 1-Hydroxymethylnaphthalene <=> 1-Naphthaldehyde. 1-Hydroxymethylnaphthalene + NAD+ <=> 1-Naphthaldehyde + NADH + H+ (R06917, EC 1.1.1.1). Catalysed by alcohol dehydrogenase: XOC_1619; S-(hydroxymethyl)glutathione dehydrogenase / alcohol dehydrogenase: XOC_0794.
* (2-Naphthyl)methanol <=> 2-Naphthaldehyde. (2-Naphthyl)methanol + NAD+ <=> 2-Naphthaldehyde + NADH + H+ (R06927, EC 1.1.1.1). Catalysed by alcohol dehydrogenase: XOC_1619; S-(hydroxymethyl)glutathione dehydrogenase / alcohol dehydrogenase: XOC_0794.
* Trinitrotoluene <=> 4-Hydroxylamino-2,6-dinitrotoluene. Trinitrotoluene + 2 NADPH + 2 H+ <=> 4-Hydroxylamino-2,6-dinitrotoluene + 2 NADP+ + H2O (R08014, EC 1.-.-.-). Catalysed by N-ethylmaleimide reductase: XOC_3133.
* Trinitrotoluene <=> 4-Hydroxylamino-2,6-dinitrotoluene. Trinitrotoluene + 2 NADH + 2 H+ <=> 4-Hydroxylamino-2,6-dinitrotoluene + 2 NAD+ + H2O (R08017, EC 1.-.-.-). Catalysed by N-ethylmaleimide reductase: XOC_3133.
* Trinitrotoluene <=> 2-Hydroxylamino-4,6-dinitrotoluene. Trinitrotoluene + 2 NADH + 2 H+ <=> 2-Hydroxylamino-4,6-dinitrotoluene + 2 NAD+ + H2O (R08042, EC 1.-.-.-). Catalysed by N-ethylmaleimide reductase: XOC_3133.
* Links (R)-(+)-Citronellal and Citronellate. (R)-(+)-Citronellal + NAD+ + H2O <=> Citronellate + NADH + H+ (R08087, EC 1.2.1.-). Catalysed by citronellol/citronellal dehydrogenase: XOC_3693.
* Links (S)-(-)-Citronellal and Citronellate. (S)-(-)-Citronellal + NAD+ + H2O <=> Citronellate + NADH + H+ (R08096, EC 1.2.1.-). Catalysed by citronellol/citronellal dehydrogenase: XOC_3693.
* 5-Fluoromuconolactone <=> 2-Maleylacetate. 5-Fluoromuconolactone + H2O <=> 2-Maleylacetate + Hydrofluoric acid (R08120, EC 3.1.1.45). Catalysed by carboxymethylenebutenolidase: XOC_2978.
* 4-Fluoromuconolactone <=> 2-Maleylacetate. 4-Fluoromuconolactone + H2O <=> 2-Maleylacetate + Hydrofluoric acid (R08121, EC 3.1.1.45). Catalysed by carboxymethylenebutenolidase: XOC_2978.
* 2,3,5-Trichlorodienelactone <=> 2,3,5-Trichloromaleylacetate. 2,3,5-Trichlorodienelactone + H2O <=> 2,3,5-Trichloromaleylacetate (R09136, EC 3.1.1.45). Catalysed by carboxymethylenebutenolidase: XOC_2978.
* 3-Chloro-2-methyldienelactone <=> 3-Chloro-2-methylmaleylacetate. 3-Chloro-2-methyldienelactone + H2O <=> 3-Chloro-2-methylmaleylacetate (R09220, EC 3.1.1.45). Catalysed by carboxymethylenebutenolidase: XOC_2978.
* 2-Chloro-5-methyl-cis-dienelactone <=> 2-Chloro-5-methylmaleylacetate. 2-Chloro-5-methyl-cis-dienelactone + H2O <=> 2-Chloro-5-methylmaleylacetate (R09222, EC 3.1.1.45). Catalysed by carboxymethylenebutenolidase: XOC_2978.
* Links beta-Citronellol and (R)-(+)-Citronellal. beta-Citronellol + NAD+ <=> (R)-(+)-Citronellal + NADH + H+ (R10125, EC 1.1.1.-). Catalysed by citronellol/citronellal dehydrogenase: XOC_3693.
* Links (-)-Citronellol and (S)-(-)-Citronellal. (-)-Citronellol + NAD+ <=> (S)-(-)-Citronellal + NADH + H+ (R10126, EC 1.1.1.-). Catalysed by citronellol/citronellal dehydrogenase: XOC_3693.
* Methanesulfonic acid <=> Sulfite. Methanesulfonic acid + Reduced FMN + Oxygen <=> FMN + Sulfite + H2O + Formaldehyde (R10206, EC 1.14.14.34, 1.14.14.5). Catalysed by FMN reductase: XOC_4353.
* 3,24-Dioxocholest-4-en-26-oyl-CoA <=> 3-Oxochol-4-en-24-oyl-CoA. 3,24-Dioxocholest-4-en-26-oyl-CoA + CoA <=> 3-Oxochol-4-en-24-oyl-CoA + Propanoyl-CoA (R13467, EC 2.3.1.16). Catalysed by acetyl-CoA acyltransferase: XOC_2423.
* 3,22-Dioxochol-4-en-24-oyl-CoA <=> 3-Oxopregnene-20-carboxyl-CoA. 3,22-Dioxochol-4-en-24-oyl-CoA + CoA <=> 3-Oxopregnene-20-carboxyl-CoA + Acetyl-CoA (R13471, EC 2.3.1.16). Catalysed by acetyl-CoA acyltransferase: XOC_2423.
* 3-[(3aS,4S,5R,7aS)-5-Hydroxy-7a-methyl-1-oxooctahydro-1H-inden-4-yl]-3-oxopropanoyl-CoA <=> (3aS,4S,5R,7aS)-5-Hydroxy-7a-methyl-1-oxooctahydro-1H-indene-4-carboxyl-CoA + Acetyl-CoA. 3-[(3aS,4S,5R,7aS)-5-Hydroxy-7a-methyl-1-oxooctahydro-1H-inden-4-yl]-3-oxopropanoyl-CoA + CoA <=> (3aS,4S,5R,7aS)-5-Hydroxy-7a-methyl-1-oxooctahydro-1H-indene-4-carboxyl-CoA + Acetyl-CoA (R13479, EC 2.3.1.16). Catalysed by acetyl-CoA acyltransferase: XOC_2423.
* 9-Carboxy-6-methyl-3,7-dioxononanoyl-CoA <=> 7-Carboxy-4-methyl-5-oxoheptanoyl-CoA. 9-Carboxy-6-methyl-3,7-dioxononanoyl-CoA + CoA <=> 7-Carboxy-4-methyl-5-oxoheptanoyl-CoA + Acetyl-CoA (R13483, EC 2.3.1.16). Catalysed by acetyl-CoA acyltransferase: XOC_2423.

Other genes on the map
* XOC_0256: 4-deoxy-L-threo-5-hexosulose-uronate ketol-isomerase [K01815; EC 5.3.1.17]
* XOC_0934: P-hydroxycinnamoyl CoA hydratase [K18383; EC 4.1.2.61]

Name of this pathway: Microbial metabolism in diverse environments - Xanthomonas oryzae pv. oryzicola BLS256
KEGG pathway xor01120

Modules complete in this genome
* Pentose phosphate pathway (Pentose phosphate cycle) (M00004)
* Pentose phosphate pathway, oxidative phase, glucose-6P => ribulose-5P (M00006)
* Pentose phosphate pathway, non-oxidative phase, fructose-6P => ribose-5P (M00007)
* Entner-Doudoroff pathway, glucose-6P => glyceraldehyde-3P + pyruvate (M00008)
* Assimilatory sulfate reduction, sulfate => H2S (M00176)
* CAM (Crassulacean acid metabolism), dark (M00168)
* Methylcitrate cycle (M00982)
